Valine, leucine, and isoleucine metabolism in Escherichia coli SE15
Subsystem of AGORA2 Escherichia coli SE15, a genome-scale metabolic model of Escherichia coli SE15, version 2.01. It holds 28 reactions and 31 genes.

- 2 isobutyryl-CoA(4-) + O2 → 2 2-Methylprop-2-enoyl-CoA + 2 H2O in the cytosol. acyl-CoA dehydrogenase (Isobutiryl-CoA) (EC 1.3.8.1), encoded by ECSF_RS01205.
- (R)-2,3-Dihydroxy-3-methylbutanoate → 3-methyl-2-oxobutanoate + H2O in the cytosol. dihydroxy-acid dehydratase (2,3-dihydroxy-3-methylbutanoate) (EC 4.2.1.9), encoded by 431946.3.3758.peg or 431946.3.4409.peg.
- 3-Carboxy-3-hydroxy-4-methylpentanoate + CoA + H+ ⇌ 3-methyl-2-oxobutanoate + Acetyl-CoA + H2O in the cytosol. 3-methyl-2-oxobutanoate synthase (EC 2.3.3.13, 4.1.3.12), encoded by 431946.3.84.peg.
- 2-Oxoglutarate + L-valine ⇌ 3-methyl-2-oxobutanoate + L-glutamate in the cytosol. Valine Transaminase (EC 2.6.1.42, 2.6.1.6), encoded by 431946.3.3757_18.peg.
- Pyruvate + L-valine ⇌ 3-methyl-2-oxobutanoate + L-alanine in the cytosol. Valine-pyruvate aminotransferase, reversible (EC 2.6.1.66), encoded by 431946.3.3554.peg.
- 2-Oxoglutarate + L-isoleucine ⇌ 3-methyl-2-oxopentanoate + L-glutamate in the cytosol. Isoleucine Transaminase (EC 2.6.1.42), encoded by 431946.3.3757_18.peg.
- 3-methyl-2-oxopentanoate + CoA + NAD+ → 2-methylbutanoyl-CoA(4-) + CO2 + NADH in the cytosol. 2-oxoisovalerate dehydrogenase (acylating; 3-methyl-2-oxopentanoate) (EC 1.2.1.25), no gene assigned.
- 2 2-methylbutanoyl-CoA(4-) + O2 → 2 2-methylcrotonoyl-CoA(4-) + 2 H2O in the cytosol. (S)-2-methylbutanoyl-CoA:oxygen 2,3-oxidoreductase (EC 1.3.8.1), encoded by ECSF_RS01205.
- 2-Oxoglutarate + L-leucine ⇌ 4-methyl-2-oxopentanoate + L-glutamate in the cytosol. Leucine Transaminase (EC 2.6.1.42, 2.6.1.6, 2.6.1.67), encoded by 431946.3.3757_18.peg.
- 4-methyl-2-oxopentanoate + CoA + NAD+ ⇌ CO2 + Isovaleryl-CoA + NADH in the cytosol. 2-oxoisovalerate dehydrogenase (acylating; 4-methyl-2-oxopentaoate) (EC 1.2.1.25), no gene assigned.
- 3-hydroxy-2-methylpropanoate + NAD+ → 2-methyl-3-oxopropanoate + H+ + NADH in the cytosol. 3 hydroxyisobutyrate dehydrogenase (EC 1.1.1.31), encoded by ECSF_RS19670 or ECSF_RS11830.
- D-erythro-3-Methylmalate + NAD+ → 2-Oxobutanoate + CO2 + NADH in the cytosol. (2R,3S)-3-methylmalate:NAD+ oxidoreductase, encoded by 431946.3.83.peg.
- 2-Oxobutanoate + Hydroxy ethyl Thiamin diphosphate ⇌ (S)-2-Aceto-2-hydroxybutanoate + Thiamine diphosphate in the cytosol. (S)-2-Aceto-2-hydroxybutanoate pyruvate-lyase (carboxylating) (EC 2.2.1.6), encoded by 431946.3.3665_7.peg or 431946.3.3666_6.peg or 431946.3.3755_6.peg or 431946.3.3756_7.peg or 431946.3.4360_7.peg or 431946.3.87_6.peg or 431946.3.88_7.peg.
- (S)-2-Aceto-2-hydroxybutanoate ⇌ (R)-3-Hydroxy-3-methyl-2-oxopentanoate in the cytosol. (S)-2-Aceto-2-hydroxybutanoate isomerase (EC 1.1.1.86, 5.4.99.3), encoded by ECSF_RS19210.
- (R)-2,3-Dihydroxy-3-methylpentanoate + NADP+ ⇌ (R)-3-Hydroxy-3-methyl-2-oxopentanoate + H+ + NADPH in the cytosol. (R)-2,3-Dihydroxy-3-methylpentanoate:NADP+ oxidoreductase (EC 1.1.1.86), encoded by ECSF_RS19210.
- (S)-2-Aceto-2-hydroxybutanoate + H+ + NADPH ⇌ (R)-2,3-Dihydroxy-3-methylpentanoate + NADP+ in the cytosol. ketol-acid reductoisomerase (2-Acetolactate) (EC 1.1.1.86), encoded by 431946.3.3761.peg.
- (R)-2,3-Dihydroxy-3-methylpentanoate → 3-methyl-2-oxopentanoate + H2O in the cytosol. Dihydroxy-acid dehydratase (2,3-dihydroxy-3-methylpentanoate) (EC 4.2.1.9), encoded by 431946.3.3758.peg or 431946.3.4409.peg.
- H+ + Pyruvate + Thiamine diphosphate → CO2 + Hydroxy ethyl Thiamin diphosphate in the cytosol. pyruvatethiamin diphosphate acetaldehydetransferase (EC 2.2.1.6), encoded by ((ECSF_RS18695 or ECSF_RS19185 or ECSF_RS22295 or ECSF_RS00440) and (ECSF_RS00435 or ECSF_RS18700 or ECSF_RS19180)) or ECSF_RS00655.
- (S)-2-Acetolactate + Thiamine diphosphate ⇌ Hydroxy ethyl Thiamin diphosphate + Pyruvate in the cytosol. 2-Acetolactate pyruvate-lyase (carboxylating) (EC 2.2.1.6), encoded by 431946.3.3665_7.peg or 431946.3.3666_6.peg or 431946.3.3755_6.peg or 431946.3.3756_7.peg or 431946.3.4360_7.peg or 431946.3.87_6.peg or 431946.3.88_7.peg.
- S-Acetyldihydrolipoamide + Thiamine diphosphate → Hydroxy ethyl Thiamin diphosphate + lipoamide in the cytosol. Lipoamide synthase (EC 1.2.4.1), encoded by ECSF_RS00655.
- 3-Carboxy-2-hydroxy-4-methylpentanoate + NAD+ ⇌ 3-Carboxy-4-methyl-2-oxopentanoate + H+ + NADH in the cytosol. 3-isopropylmalate dehydrogenase (EC 1.1.1.85), encoded by 431946.3.83.peg.
- 3-Carboxy-4-methyl-2-oxopentanoate + H+ → 4-methyl-2-oxopentanoate + CO2 in the cytosol. 2-Oxo-4-methyl-3-carboxypentanoate decarboxylation (EC 1.1.1.85), no gene assigned.
- 3-Carboxy-2-hydroxy-4-methylpentanoate ⇌ 2-Isopropylmaleate + H2O in the cytosol. 3-isopropylmalate dehydratase (EC 4.2.1.33), encoded by 431946.3.81_16.peg or 431946.3.82_15.peg.
- 2-Isopropylmaleate + H2O ⇌ 3-Carboxy-3-hydroxy-4-methylpentanoate in the cytosol. 2-isopropylmalate hydratase (EC 4.2.1.33), encoded by 431946.3.81_16.peg or 431946.3.82_15.peg.
- (R)-2,3-Dihydroxy-3-methylbutanoate + NADP+ ⇌ (S)-2-Acetolactate + H+ + NADPH in the cytosol. ketol-acid reductoisomerase (2,3-dihydroxy-3-methylbutanoate) (EC 1.1.1.86), encoded by 431946.3.3761.peg.
- (S)-2-Acetolactate ⇌ 2-Oxo-3-hydroxyisovalerate in the cytosol. (S)-2-Acetolactate isomerase (EC 5.4.99.3, 1.1.1.86), encoded by 431946.3.3761.peg.
- (R)-2,3-Dihydroxy-3-methylbutanoate + NADP+ ⇌ 2-Oxo-3-hydroxyisovalerate + H+ + NADPH in the cytosol. ketol-acid reductoisomerase (2,3-dihydroxy-3-methylbutanoate) (EC 1.1.1.86), encoded by 431946.3.3761.peg.
- 2-methylacetoacetyl-CoA(4-) + CoA → Acetyl-CoA + Propanoyl-CoA in the cytosol. 2-Methylacetyl-CoA thiolase (EC 2.3.1.16), encoded by ECSF_RS11265 or ECSF_RS11835 or ECSF_RS19665.